One subsystem of AGORA2 Enterococcus casseliflavus EC30, a genome-scale metabolic model of Enterococcus casseliflavus EC30, version 2.01: 49 reactions and 28 genes.

1. 2,3-Cyclic UMP 3-nucleotidohydrolase, EC 3.1.4.16
   2,3-cyclic UMP(1-) + Water => 3-UMP(2-) + proton  (cytosol)
   Genes: EGAG_RS09680

2. 2,3-Cyclic CMP 3-nucleotidohydrolase, EC 3.1.4.16
   2,3-Cyclic CMP + Water => 3-cmp + proton  (cytosol)
   Genes: EGAG_RS09680

3. 2,3-Cyclic AMP 3-nucleotidohydrolase, EC 3.1.4.16
   2,3-Cyclic AMP + Water => 3-AMP(2-) + proton  (cytosol)
   Genes: EGAG_RS09680

4. 2,3-Cyclic GMP 3-nucleotidohydrolase, EC 3.1.4.16
   2,3-Cyclic GMP + Water => 3-GMP + proton  (cytosol)
   Genes: EGAG_RS09680

5. Adenylate Kinase, EC 2.7.4.3
   AMP + ATP <=> 2 ADP  (cytosol)
   Genes: EGAG_RS07025

6. Adenylate Cyclase, EC 4.6.1.1
   ATP => 3,5-cyclic AMP(1-) + Diphosphate  (cytosol)
   Genes: (EGAG_RS13460 or EGAG_RS17030) or (EGAG_RS17030 or EGAG_RS13460)

7. ADPribose Diphosphatase, EC 3.6.1.13
   ADPribose + Water => AMP + 2 proton + alpha-D-Ribose 5-phosphate  (cytosol)
   Genes: EGAG_RS09230

8. 3, 5-Bisphosphate Nucleotidase, EC 3.1.3.7, 3.1.3.97
   Water + adenosine 3,5-bismonophosphate(4-) => AMP + hydrogenphosphate  (cytosol)

9. ATPcytidine 5-Phosphotransferase, EC 2.7.1.213, 2.7.1.48
   ATP + Cytidine => ADP + CMP + proton  (cytosol)
   Genes: EGAG_RS09480

10. cytidine kinase (GTP), EC 2.7.1.213, 2.7.1.48
   Cytidine + GTP => CMP + GDP + proton  (cytosol)
   Genes: EGAG_RS09480

11. ITPcytidine 5-phosphotransferase, EC 2.7.4.14
   Cytidine + ITP(3-) => CMP + proton + IDP(3-)  (cytosol)
   Genes: EGAG_RS12500

12. Cytidylate Kinase (CMP), EC 2.7.4.14, 2.7.4.25
   ATP + CMP <=> ADP + CDP  (cytosol)
   Genes: EGAG_RS12500

13. Nucleoside-Diphosphate Kinase (ATP:CDP), EC 2.7.4.6
   ATP + CDP <=> ADP + CTP  (cytosol)

14. ribonucleoside-triphosphate reductase (CTP), EC 1.17.4.2
   CTP + Reduced thioredoxin => dCTP + Water + Oxidized thioredoxin  (cytosol)
   Genes: EGAG_RS13735

15. Ribonucleoside-Diphosphate Reductase (CDP), EC 1.17.4.1
   CDP + Reduced thioredoxin => dCDP + Water + Oxidized thioredoxin  (cytosol)
   Genes: EGAG_RS00270 and EGAG_RS00265 and EGAG_RS10885

16. Cytidylate Kinase (dCMP), EC 2.7.4.13, 2.7.4.14, 2.7.4.25
   ATP + dCMP <=> ADP + dCDP  (cytosol)
   Genes: EGAG_RS12500

17. Deoxyadenosine Deaminase, EC 3.5.4.4
   2-deoxyadenosine + Water + proton => Deoxyinosine + Ammonium  (cytosol)
   Genes: EGAG_RS11015

18. Deoxyadenosine Kinase, EC 2.7.1.145, 2.7.1.74, 2.7.1.76
   ATP + 2-deoxyadenosine => ADP + dAMP(2-) + proton  (cytosol)
   Genes: (EGAG_RS01590 or EGAG_RS09840) and (EGAG_RS01590 or EGAG_RS09840)

19. ATP:AMP Phosphotransferase Ec:2.7.4.11
   ATP + dAMP(2-) <=> ADP + dADP  (cytosol)
   Genes: EGAG_RS07025

20. guanylate kinase (GMPdATP), EC 2.7.4.8
   dATP + GMP <=> dADP + GDP  (cytosol)
   Genes: EGAG_RS14775

21. Deoxyuridine Kinase (ATP:Deoxyuridine), EC 2.7.1.145, 2.7.1.21
   ATP + Deoxyuridine => ADP + dUMP + proton  (cytosol)
   Genes: EGAG_RS09350

22. Thymidylate Synthase, EC 2.1.1.45
   dUMP + 5,10-Methylenetetrahydrofolate => 7,8-Dihydrofolate + dTMP  (cytosol)
   Genes: EGAG_RS13135

23. DTMP Kinase, EC 2.7.4.12, 2.7.4.13, 2.7.4.9
   ATP + dTMP => ADP + dTDP  (cytosol)
   Genes: EGAG_RS13680

24. Nucleoside-Diphosphate Kinase (ATP:dTDP), EC 2.7.4.6
   ATP + dTDP <=> ADP + dTTP  (cytosol)

25. Deoxyuridine Phosphorylase, EC 2.4.2.1, 2.4.2.2, 2.4.2.3, 2.4.2.4
   Deoxyuridine + hydrogenphosphate <=> 2-Deoxy-D-ribose 1-phosphate + uracil  (cytosol)
   Genes: (EGAG_RS06850 or EGAG_RS06855) or EGAG_RS06810

26. Nucleoside-Diphosphate Kinase (ATP:GDP), EC 2.7.4.6
   ATP + GDP <=> ADP + GTP  (cytosol)

27. Nucleoside-Diphosphate Kinase (ATP:UDP), EC 2.7.4.6
   ATP + UDP <=> ADP + UTP  (cytosol)

28. CTP Synthase (NH3), EC 6.3.4.2
   ATP + Ammonium + UTP => ADP + CTP + 2 proton + hydrogenphosphate  (cytosol)
   Genes: EGAG_RS10255

29. UTPcytidine 5-phosphotransferase, EC 2.7.1.48
   Cytidine + UTP => CMP + proton + UDP  (cytosol)
   Genes: EGAG_RS09480

30. ribonucleoside-triphosphate reductase (UTP), EC 1.17.4.2
   Reduced thioredoxin + UTP => dUTP + Water + Oxidized thioredoxin  (cytosol)
   Genes: EGAG_RS13735

31. guanosine-3,5-bis(diphosphate) 3-diphosphatase, EC 3.1.7.2
   Water + Guanosine 3,5-bis(diphosphate) => GDP + Diphosphate  (cytosol)
   Genes: EGAG_RS06775

32. Purine-Nucleoside Phosphorylase (Adenosine), EC 2.4.2.1
   Adenosine + hydrogenphosphate <=> Adenine + alpha-D-Ribose 1-phosphate  (cytosol)
   Genes: EGAG_RS06855 or EGAG_RS06850

33. Purine-Nucleoside Phosphorylase (Xanthosine), EC 2.4.2.-, 2.4.2.1
   hydrogenphosphate + xanthosine <=> alpha-D-Ribose 1-phosphate + Xanthine  (cytosol)
   Genes: EGAG_RS06850 or EGAG_RS06855

34. Ribonucleoside-Diphosphate Reductase (ADP), EC 1.17.4.1
   ADP + Reduced thioredoxin => dADP + Water + Oxidized thioredoxin  (cytosol)
   Genes: EGAG_RS00265 and EGAG_RS00270 and EGAG_RS10885

35. Ribonucleoside-Diphosphate Reductase (GDP), EC 1.17.4.1
   GDP + Reduced thioredoxin => dGDP + Water + Oxidized thioredoxin  (cytosol)
   Genes: EGAG_RS10885 and EGAG_RS00265 and EGAG_RS00270

36. Deoxyguanylate Kinase (dGMP:ATP), EC 2.7.4.12, 2.7.4.13, 2.7.4.8
   ATP + dGMP <=> ADP + dGDP  (cytosol)
   Genes: EGAG_RS14775

37. Ribonucleoside-Diphosphate Reductase (UDP), EC 1.17.4.1
   Reduced thioredoxin + UDP => dUDP + Water + Oxidized thioredoxin  (cytosol)
   Genes: EGAG_RS00265 and EGAG_RS00270 and EGAG_RS10885

38. ribonucleoside-triphosphate reductase (ATP), EC 1.17.4.2
   ATP + Reduced thioredoxin => dATP + Water + Oxidized thioredoxin  (cytosol)
   Genes: EGAG_RS13735

39. ribonucleoside-triphosphate reductase (GTP), EC 1.17.4.2
   GTP + Reduced thioredoxin => dGTP + Water + Oxidized thioredoxin  (cytosol)
   Genes: EGAG_RS13735

40. Nucleoside triphosphate tripolyhydrolase, EC 3.1.5.1
   dGTP + Water => Deoxyguanosine + triphosphate(5-)  (cytosol)
   Genes: EGAG_RS11305

41. ATP:Deoxyguanosine 5-Phosphotransferase, EC 2.7.1.113
   ATP + Deoxyguanosine => ADP + dGMP + proton  (cytosol)
   Genes: (EGAG_RS01590 or EGAG_RS09840) and (EGAG_RS09840 or EGAG_RS01590)

42. adenylate kinase (Inorganic triphosphate), EC 2.7.4.3
   AMP + triphosphate(5-) <=> ADP + Diphosphate  (cytosol)
   Genes: EGAG_RS07025

43. Thymidine Kinase (ATP:Thymidine), EC 2.7.1.145, 2.7.1.21
   ATP + Thymidine => ADP + dTMP + proton  (cytosol)
   Genes: EGAG_RS09350

44. UMP Kinase, EC 2.7.4.14, 2.7.4.22, 2.7.4.4
   ATP + UMP <=> ADP + UDP  (cytosol)

45. Adenylosuccinate Synthase, EC 6.3.4.4
   L-aspartate + GTP + IMP => N6-(1,2-Dicarboxyethyl)-AMP + GDP + 2 proton + hydrogenphosphate  (cytosol)
   Genes: EGAG_RS05745

46. Guanylate Kinase (GMP:ATP), EC 2.7.4.8
   ATP + GMP <=> ADP + GDP  (cytosol)
   Genes: EGAG_RS14775

47. GMP Reductase, EC 1.7.1.7
   GMP + 2 proton + Nicotinamide adenine dinucleotide phosphate - reduced => IMP + Nicotinamide adenine dinucleotide phosphate + Ammonium  (cytosol)
   Genes: EGAG_RS14185

48. IMP Dehydrogenase, EC 1.1.1.205
   Water + IMP + Nicotinamide adenine dinucleotide => proton + Nicotinamide adenine dinucleotide - reduced + Xanthosine 5-phosphate  (cytosol)
   Genes: EGAG_RS05500

49. GMP Synthase, EC 6.3.5.2
   ATP + L-glutamine + Water + Xanthosine 5-phosphate => AMP + L-glutamate + GMP + 2 proton + Diphosphate  (cytosol)
   Genes: EGAG_RS06790

Subsystem: Nucleotide interconversion